1263018.0 (lanl/friendlyNets): ubiquinol-8 biosynthesis (eukaryotic)
Organism: Firmicutes bacterium CAG:321
3 reactions.
The model file names no subsystems; reactions are grouped by the subsystem or pathway that their identifiers have in BiGG, VMH, KEGG or MetaCyc, so a group may be only a fragment of its pathway.

- NADPH + O2 + H+ + 3-Octaprenyl-4-hydroxybenzoate -> 3,4-dihydroxy-5-all-trans-octaprenylbenzoate + H2O + NADP in the cytosol. RXN-9277 (EC 1.14.13.-), no gene assigned.
- S-Adenosyl-L-methionine + 3,4-dihydroxy-5-all-trans-octaprenylbenzoate -> S-Adenosyl-homocysteine + H+ + 3-(3,7,11,15,19,23-octamethyltetracosa-2,6,10,14,18,22-hexaenyl) -4-hydroxy-5-methoxy-benzoic acid in the cytosol. 3-octaprenyl-4,5-dihydroxybenzoate methyltransferase (EC 2.1.1.114), no gene assigned.
- 3-(3,7,11,15,19,23-octamethyltetracosa-2,6,10,14,18,22-hexaenyl) -4-hydroxy-5-methoxy-benzoic acid + H+ -> CO2 + 2-Octaprenyl-6-methoxyphenol in the cytosol. RXN-9283 (EC 4.1.1.-), no gene assigned.